Heme degradation in Homo sapiens
Subsystem of blankName (saracardoso/Metabolic_Models), a genome-scale metabolic model of Homo sapiens. It holds 3 reactions and 3 genes.

- 5 H+ + heme + 3 NADPH + 3 O2 -> biliverdin + CO + Fe2+ + 3 H2O + 3 NADP+ in the cytosol. Heme Oxygenase 1 (EC 1.14.99.3), encoded by HMOX1 or HMOX2. PMID 16356137.
- bilirubin-monoglucuronoside + UDP-glucuronate -> bilirubin-bisglucuronoside + UDP in the endoplasmic reticulum. Bilirubin Di-Glucuronide Production, encoded by UGT1A8. PMID 6806320, 19880533. Closed in the default model.
- bilirubin + UDP-glucuronate -> bilirubin-monoglucuronoside + UDP in the cytosol. UDP-Glucuronosyltransferase 1-10 Precursor, Cytosol, no gene assigned. PMID 21749716. Closed in the default model.

Genes: HMOX1, HMOX2, UGT1A8